Pentose and glucuronate interconversions in Chlorobium limicola (strain DSM 245 / NBRC 103803)
Subsystem of Path2Models BMID000000141153, a genome-scale metabolic model of Chlorobium limicola (strain DSM 245 / NBRC 103803). It holds 3 reactions and 5 genes.
The model assigns no subsystems; reactions are grouped by the KEGG pathway of their KEGG reaction, so a group may be only a fragment of its pathway. Arrows are two-way because the pipeline did not curate directions.

1. D-Ribulose-5-phosphate 3-epimerase (MNXR4653_i), EC 5.1.3.1
   D-xylulose 5-phosphate(2-) ⇌ D-ribulose 5-phosphate(2-)  (intracellular)
   Genes: Clim_0469 or MetaCyc_GHUH_491_MONOMER

2. UDP-glucose:NAD+ 6-oxidoreductase (MNXR24865_i), EC 1.1.1.22
   H2O + UDP-D-glucose(2-) + 2 NAD(+) ⇌ 3 H(+) + 2 NADH(2-) + UDP-alpha-D-glucuronate(3-)  (intracellular)
   Genes: Clim_1408 or MetaCyc_GHUH_1441_MONOMER

3. 2,5-dioxopentanoate:NADP+ 5-oxidoreductase (MNXR5727_i), EC 1.2.1.-, 1.2.1.26, 1.2.1.3
   H2O + NADP(+) + 2,5-dioxopentanoate ⇌ 2 H(+) + 2-oxoglutarate + NADPH  (intracellular)
   Genes: Clim_2085